One subsystem of metaCyc (sthiele/pyasp), a genome-scale metabolic model of an organism or community that the file does not name: 28 reactions.
The model file names no subsystems; reactions are grouped by the subsystem or pathway that their identifiers have in BiGG, VMH, KEGG or MetaCyc, so a group may be only a fragment of its pathway.

1. RXN-1728
   1-18:1-2-16:0-monogalactosyldiacylglycerol: C43H80O10 ⇌ 2 H+: H + 1-18:1-2-16:1-monogalactosyldiacylglycerol: C43H78O10  (CCO-CYTOSOL)

2. RXN-8296
   1-18:1-2-16:1-monogalactosyldiacylglycerol: C43H78O10 ⇌ 2 H+: H + 1-18:2-2-16:1-monogalactosyldiacylglycerol: C43H76O10  (CCO-CYTOSOL)

3. RXN-8297
   1-18:2-2-16:1-monogalactosyldiacylglycerol: C43H76O10 ⇌ 2 H+: H + 1-18:3-2-16:1-monogalactosyldiacylglycerol: C43H74O10  (CCO-CYTOSOL)

4. RXN-8307
   1-18:3-2-16:0-monogalactosyldiacylglycerol: C43H76O10 ⇌ 2 H+: H + 1-18:3-2-16:1-monogalactosyldiacylglycerol: C43H74O10  (CCO-CYTOSOL)

5. RXN-8308
   1-18:3-2-16:1-monogalactosyldiacylglycerol: C43H74O10 ⇌ 2 H+: H + 1-18:3-2-16:2-monogalactosyldiacylglycerol: C43H72O10  (CCO-CYTOSOL)

6. RXN-8299
   1-18:2-2-16:2-monogalactosyldiacylglycerol: C43H74O10 ⇌ 2 H+: H + 1-18:3-2-16:2-monogalactosyldiacylglycerol: C43H72O10  (CCO-CYTOSOL)

7. RXN-8309
   1-18:3-2-16:2-monogalactosyldiacylglycerol: C43H72O10 ⇌ 2 H+: H + 1-18:3-2-16:3-monogalactosyldiacylglycerol: C43H70O10  (CCO-CYTOSOL)

8. RXN-8301
   1-18:2-2-16:3-monogalactosyldiacylglycerol: C43H72O10 ⇌ 2 H+: H + 1-18:3-2-16:3-monogalactosyldiacylglycerol: C43H70O10  (CCO-CYTOSOL)

9. RXN-8294
   1-18:1-2-16:0-monogalactosyldiacylglycerol: C43H80O10 ⇌ 2 H+: H + 1-18:2-2-16:0-monogalactosyldiacylglycerol: C43H78O10  (CCO-CYTOSOL)

10. RXN-8295
   1-18:2-2-16:0-monogalactosyldiacylglycerol: C43H78O10 ⇌ 2 H+: H + 1-18:3-2-16:0-monogalactosyldiacylglycerol: C43H76O10  (CCO-CYTOSOL)

11. RXN-8298
   1-18:1-2-16:2-monogalactosyldiacylglycerol: C43H76O10 ⇌ 2 H+: H + 1-18:2-2-16:2-monogalactosyldiacylglycerol: C43H74O10  (CCO-CYTOSOL)

12. RXN-8305
   1-18:2-2-16:1-monogalactosyldiacylglycerol: C43H76O10 ⇌ 2 H+: H + 1-18:2-2-16:2-monogalactosyldiacylglycerol: C43H74O10  (CCO-CYTOSOL)

13. RXN-8306
   1-18:2-2-16:2-monogalactosyldiacylglycerol: C43H74O10 ⇌ 2 H+: H + 1-18:2-2-16:3-monogalactosyldiacylglycerol: C43H72O10  (CCO-CYTOSOL)

14. RXN-8300
   1-18:1-2-16:3-monogalactosyldiacylglycerol: C43H74O10 ⇌ 2 H+: H + 1-18:2-2-16:3-monogalactosyldiacylglycerol: C43H72O10  (CCO-CYTOSOL)

15. RXN-8302
   1-18:1-2-16:1-monogalactosyldiacylglycerol: C43H78O10 ⇌ 2 H+: H + 1-18:1-2-16:2-monogalactosyldiacylglycerol: C43H76O10  (CCO-CYTOSOL)

16. RXN-8303
   1-18:1-2-16:2-monogalactosyldiacylglycerol: C43H76O10 ⇌ 2 H+: H + 1-18:1-2-16:3-monogalactosyldiacylglycerol: C43H74O10  (CCO-CYTOSOL)

17. RXN-8304
   1-18:2-2-16:0-monogalactosyldiacylglycerol: C43H78O10 ⇌ 2 H+: H + 1-18:2-2-16:1-monogalactosyldiacylglycerol: C43H76O10  (CCO-CYTOSOL)

18. RXN-8310
   1-18:2-2-18:2-digalactosyldiacylglycerol: C51H88O15 ⇌ 2 H+: H + 1-18:3-2-18:2-digalactosyldiacylglycerol: C51H86O15  (CCO-CYTOSOL)

19. RXN-8311
   1-18:3-2-18:2-digalactosyldiacylglycerol: C51H86O15 ⇌ 2 H+: H + 1-18:3-2-18:3-digalactosyldiacylglycerol: C51H84O15  (CCO-CYTOSOL)

20. RXN-8314
   1-18:2-2-18:3-digalactosyldiacylglycerol: C51H86O15 ⇌ 2 H+: H + 1-18:3-2-18:3-digalactosyldiacylglycerol: C51H84O15  (CCO-CYTOSOL)

21. RXN-8313
   1-18:2-2-18:2-digalactosyldiacylglycerol: C51H88O15 ⇌ 2 H+: H + 1-18:2-2-18:3-digalactosyldiacylglycerol: C51H86O15  (CCO-CYTOSOL)

22. RXN-8363
   1-18:1-2-16:0-digalactosyldiacylglycerol: C49H90O15 ⇌ 2 H+: H + 1-18:2-2-16:0-digalactosyldiacylglycerol: C49H88O15  (CCO-CYTOSOL)

23. RXN-8364
   1-18:2-2-16:0-digalactosyldiacylglycerol: C49H88O15 ⇌ 2 H+: H + 1-18:3-2-16:0-digalactosyldiacylglycerol: C49H86O15  (CCO-CYTOSOL)

24. RXN-8365
   1-16:0-2-18:2-digalactosyldiacylglycerol: C49H88O15 ⇌ 2 H+: H + 1-16:0-2-18:3-digalactosyldiacylglycerol: C49H86O15  (CCO-CYTOSOL)

25. RXN-8366
   1-18:2-2-18:2-monogalactosyldiacylglycerol: C45H78O11 ⇌ 2 H+: H + 1-18:3-2-18:2-monogalactosyldiacylglycerol: C45H76O11  (CCO-CYTOSOL)

26. RXN-8369
   1-18:3-2-18:2-monogalactosyldiacylglycerol: C45H76O11 ⇌ 2 H+: H + 1-18:3-2-18:3-monogalactosyldiacylglycerol: C45H74O11  (CCO-CYTOSOL)

27. RXN-8368
   1-18:2-2-18:3-monogalactosyldiacylglycerol: C45H76O11 ⇌ 2 H+: H + 1-18:3-2-18:3-monogalactosyldiacylglycerol: C45H74O11  (CCO-CYTOSOL)

28. RXN-8367
   1-18:2-2-18:2-monogalactosyldiacylglycerol: C45H78O11 ⇌ 2 H+: H + 1-18:2-2-18:3-monogalactosyldiacylglycerol: C45H76O11  (CCO-CYTOSOL)

Subsystem: glycolipid desaturation